# Sulfur relay system - Bifidobacterium longum subsp. longum JCM 1217
KEGG pathway blm04122
Organism: Bifidobacterium longum subsp. longum JCM 1217 (Prokaryotes > Bacteria > Actinomycetota > Bifidobacterium)
The steps and any description are KEGG's general ones. This genome's genes are matched to them by orthology.
Class: Genetic Information Processing > Folding, sorting and degradation

Ubiquitin and ubiquitin-like proteins (Ubls) are signalling messengers that control many cellular functions, such as cell proliferation, apoptosis, and DNA repair. It is suggested that Ub-protein modification evolved from prokaryotic sulfurtransfer systems. Molybdenum cofactor (Moco) and thiamin are sulfur-containing cofactors whose biosynthesis includes a key sulfur transfer step that uses unique sulfur carrier proteins, MoaD and ThiS. Ubiquitin, MoaD, and ThiS are all structurally related proteins whose C-termini are activated through adenylation by homologous E1-like enzymes. s2T biosynthesis may share similar chemistry with Moco and thiamin synthesis. In Saccharomyces cerevisiae, Urm1 and Uba4 function as part of a ubl protein conjugation system, though they have sequence homology to bacterial sulfur-transfer enzymes and the ability to function in sulfur transfer.

Genes:
- BLLJ_1226: putative pyridoxal-phosphate-dependent aminotransferase [K04487; EC 2.8.1.7]
- BLLJ_0568: conserved hypothetical protein [K03154]
